phenylethanol biosynthesis in an organism or community that the file does not name
Subsystem of C_beijerinckii_791 (DriesClose/Validation-PaRMMoSaHN), a genome-scale metabolic model of an organism or community that the file does not name. It holds 35 reactions and 13 genes.

1. Ethanol:NAD+ oxidoreductase (rxn00543_c0), EC 1.1.1.1
   NAD + Ethanol ⇌ H+ + NADH + Acetaldehyde  (cytosol)
   Genes: HFBJIN_01535 or HFBJIN_08115

2. Glycerol:NAD+ oxidoreductase (rxn00763_c0), EC 1.1.1.1
   NAD + Glycerol ⇌ H+ + NADH + D-Glyceraldehyde  (cytosol)
   Genes: HFBJIN_01535 or HFBJIN_08115 or HFBJIN_18060 or HFBJIN_19080

3. Retinol:NAD+ oxidoreductase (rxn01530_c0), EC 1.1.1.1
   NAD + Retinol ⇌ H+ + NADH + Retinal  (cytosol)
   Genes: HFBJIN_01535 or HFBJIN_08115 or HFBJIN_17920

4. Tryptamine:oxygen oxidoreductase(deaminating)(flavin-containing) (rxn01564_c0), EC 1.4.3.4, 1.4.3.9
   H2O + O2 + Tryptamine → H2O2 + NH3 + Indoleacetaldehyde  (cytosol)
   Genes: HFBJIN_13560 or HFBJIN_20860

5. Propane-1,3-diol:NAD+ 1-oxidoreductase (rxn01710_c0), EC 1.1.1.1
   H+ + NADH + Propanal ⇌ NAD + Optal  (cytosol)
   Genes: HFBJIN_01535 or HFBJIN_08115 or HFBJIN_08875 or HFBJIN_10030 or HFBJIN_11365 or HFBJIN_12605 or HFBJIN_22385 or HFBJIN_23140

6. Tyramine:oxygen oxidoreductase(deaminating)(flavin-containing) (rxn01715_c0), EC 1.4.3.4, 1.4.3.9
   H2O + O2 + Tyramine → H2O2 + NH3 + 4-Hydroxyphenylacetaldehyde  (cytosol)
   Genes: HFBJIN_13560 or HFBJIN_20860

7. 4-Hydroxyphenylethanol:NAD+ oxidoreductase (rxn02996_c0), EC 1.1.1.1
   NAD + Tyrosol ⇌ H+ + NADH + 4-Hydroxyphenylacetaldehyde  (cytosol)
   Genes: HFBJIN_01535 or HFBJIN_08115

8. Aminoacetone:oxygen oxidoreductase(deaminating)(flavin-containing) (rxn01833_c0), EC 1.4.3.4, 1.4.3.9
   H2O + O2 + Aminoacetone → H2O2 + NH3 + 2-Oxopropanal  (cytosol)
   Genes: HFBJIN_13560 or HFBJIN_20860

9. 4-[(1R)-2-Amino-1-hydroxyethyl]-1,2-benzenediol:oxygen oxidoreductase(deaminating)(flavin-containing) (rxn01836_c0), EC 1.4.3.4, 1.4.3.9
   H2O + O2 + Arterenol → H2O2 + NH3 + 3,4-Dihydroxymandelaldehyde  (cytosol)
   Genes: HFBJIN_13560 or HFBJIN_20860

10. 3,4-Dihydroxyphenylethyleneglycol:NAD+ oxidoreductase (rxn03333_c0), EC 1.1.1.1
   NAD + 3,4-Dihydroxyphenylethyleneglycol ⇌ H+ + NADH + 3,4-Dihydroxymandelaldehyde  (cytosol)
   Genes: HFBJIN_01535 or HFBJIN_08115

11. Phenylethylalcohol:NAD+ oxidoreductase (rxn01902_c0), EC 1.1.1.1
   NAD + 2-phenylethanol ⇌ H+ + NADH + alpha-Tolualdehyde  (cytosol)
   Genes: HFBJIN_01535 or HFBJIN_08115

12. Phenethylamine:oxygen oxidoreductase (deaminating) (rxn01903_c0), EC 1.4.3.4, 1.4.3.9
   H2O + O2 + Phenethylamine → H2O2 + NH3 + alpha-Tolualdehyde  (cytosol)
   Genes: HFBJIN_13560 or HFBJIN_20860

13. 5-Hydroxytryptamine:oxygen oxidoreductase(deaminating)(flavin-containing) (rxn02081_c0), EC 1.4.3.4, 1.4.3.9
   H2O + O2 + Serotonin → H2O2 + NH3 + 5-Hydroxyindoleacetaldehyde  (cytosol)
   Genes: HFBJIN_13560 or HFBJIN_20860

14. 4-[(1R)-1-Hydroxy-2-(methylamino)ethyl]-1,2-benzenediol:oxygen oxidoreductase(deaminating)(flavin-containing) (rxn02087_c0), EC 1.4.3.4, 1.4.3.9
   H2O + O2 + L-Adrenaline → H2O2 + Methanamine + 3,4-Dihydroxymandelaldehyde  (cytosol)
   Genes: HFBJIN_13560 or HFBJIN_20860

15. N-Acetylputrescine:oxygen oxidoreductase(deaminating)(flavin-containing) (rxn02826_c0), EC 1.4.3.4, 1.4.3.9
   H2O + O2 + N-Acetylputrescine → H2O2 + NH3 + N4-Acetylaminobutanal  (cytosol)
   Genes: HFBJIN_13560 or HFBJIN_20860

16. 4-(2-Aminoethyl)-1,2-benzenediol:oxygen oxidoreductase(deaminating)(flavin-containing) (rxn02993_c0), EC 1.4.3.4, 1.4.3.9
   H2O + O2 + Dopamine → H2O2 + NH3 + Protocatechuatealdehyde  (cytosol)
   Genes: HFBJIN_13560 or HFBJIN_20860

17. N-Methylhistamine:oxygen oxidoreductase (deaminating) (copper-containing) (rxn03195_c0), EC 1.4.3.4, 1.4.3.9
   H2O + O2 + 3-Methylhistamine → H2O2 + NH3 + Methylimidazoleacetaldehyde  (cytosol)
   Genes: HFBJIN_13560 or HFBJIN_20860

18. rxn03282 (rxn03282_c0), EC 1.1.1.1
   NAD + 5beta-Cholestane-3alpha,7alpha,26-triol ⇌ H+ + NADH + 3alpha,7alpha-Dihydroxy-5beta-cholestan-26-al  (cytosol)
   Genes: HFBJIN_01535 or HFBJIN_08115

19. 3-Methoxytyramine:oxygen oxidoreductase (deaminating) (copper-containing) (rxn03342_c0), EC 1.4.3.4, 1.4.3.9
   H2O + O2 + 3-Methoxytyramine → H2O2 + NH3 + 3-Methoxy-4-hydroxyphenylacetaldehyde  (cytosol)
   Genes: HFBJIN_13560 or HFBJIN_20860

20. L-Normetanephrine:oxygen oxidoreductase (deaminating) (copper-containing) (rxn03345_c0), EC 1.4.3.4, 1.4.3.9
   H2O + O2 + L-Normetanephrine → H2O2 + NH3 + 3-Methoxy-4-hydroxyphenylglycolaldehyde  (cytosol)
   Genes: HFBJIN_13560 or HFBJIN_20860

21. L-Metanephrine:oxygen oxidoreductase (deaminating) (flavin-containing) (rxn03346_c0), EC 1.4.3.4, 1.4.3.9
   H2O + O2 + L-Metanephrine → H2O2 + Methanamine + 3-Methoxy-4-hydroxyphenylglycolaldehyde  (cytosol)
   Genes: HFBJIN_13560 or HFBJIN_20860

22. 3-Hydroxykynurenamine:oxygen oxidoreductase(deaminating)(flavin-containing) (rxn03358_c0), EC 1.4.3.4, 1.4.3.9
   O2 + 3-Hydroxykynurenamine → H2O2 + NH3 + Quinoline-4,8-diol  (cytosol)
   Genes: HFBJIN_13560 or HFBJIN_20860

23. 5-Hydroxykynurenamine:oxygen oxidoreductase(deaminating)(flavin-containing) (rxn03359_c0), EC 1.4.3.4, 1.4.3.9
   O2 + 5-Hydroxykynurenamine → H2O2 + NH3 + Quinoline-4,6-diol  (cytosol)
   Genes: HFBJIN_13560 or HFBJIN_20860

24. 3-Methylbutanol:NAD(P) oxidoreductase (rxn03955_c0), EC 1.1.1.1
   NAD + Isoamyl alcohol ⇌ H+ + NADH + 3-Methylbutanal  (cytosol)
   Genes: HFBJIN_01535 or HFBJIN_08115

25. 1-hydroxymethylnaphthalene:NAD+ oxidoreductase (rxn04726_c0), EC 1.1.1.1
   NAD + 1-Naphthalenemethanol ⇌ H+ + NADH + 1-Naphthaldehyde  (cytosol)
   Genes: HFBJIN_01535 or HFBJIN_08115

26. (2-naphthyl)methanol:NAD+ oxidoreductase (rxn04736_c0), EC 1.1.1.1
   NAD + (2-Naphthyl)methanol ⇌ H+ + NADH + 2-Naphthaldehyde  (cytosol)
   Genes: HFBJIN_01535 or HFBJIN_08115

27. Trichloroethanol:NAD+ oxidoreductase (rxn04908_c0), EC 1.1.1.1
   H+ + NADH + Chloral hydrate → H2O + NAD + Trichloroethanol  (cytosol)
   Genes: HFBJIN_01535 or HFBJIN_08115

28. alcophosphamide:NAD+ oxidoreductase (rxn11809_c0), EC 1.1.1.1
   H+ + NADH + Aldophosphamide ⇌ NAD + Alcophosphamide  (cytosol)
   Genes: HFBJIN_01535 or HFBJIN_08115

29. 2-phenyl-1,3-propanediol monocarbamate:NAD+ oxidoreductase (rxn11834_c0), EC 1.1.1.1
   NAD + 2-Phenyl-1,3-propanediol monocarbamate ⇌ H+ + NADH + 3-Carbamoyl-2-phenylpropionaldehyde  (cytosol)
   Genes: HFBJIN_01535 or HFBJIN_08115

30. 4-hydroxy-5-phenyltetrahydro-1,3-oxazin-2-one:NAD+ oxidoreductase (rxn11838_c0), EC 1.1.1.1
   NAD + 4-Hydroxy-5-phenyltetrahydro-1,3-oxazin-2-one ⇌ H+ + NADH + 5-Phenyl-1,3-oxazinane-2,4-dione  (cytosol)
   Genes: HFBJIN_01535 or HFBJIN_08115

31. didemethylcitalopram:oxygen oxidoreductase(deaminating)(flavin-containing) (rxn11875_c0), EC 1.4.3.4, 1.4.3.9
   H2O + O2 + Didemethylcitalopram → H2O2 + NH3 + Citalopram aldehyde  (cytosol)
   Genes: HFBJIN_13560 or HFBJIN_20860

32. Citalopram:oxygen oxidoreductase(deaminating)(flavin-containing) (rxn12038_c0), EC 1.4.3.4, 1.4.3.9
   H2O + O2 + Citalopram → H2O2 + Citalopram aldehyde + (CH3)2NH  (cytosol)
   Genes: HFBJIN_13560 or HFBJIN_20860

33. Demethylcitalopram:oxygen oxidoreductase(deaminating)(flavin-containing) (rxn12039_c0), EC 1.4.3.4, 1.4.3.9
   H2O + O2 + Demethylcitalopram → H2O2 + Methanamine + Citalopram aldehyde  (cytosol)
   Genes: HFBJIN_13560 or HFBJIN_20860

34. trans-3-Chloro-2-propene-1-ol:NAD+ oxidoreductase (rxn14054_c0), EC 1.1.1.1
   NAD + trans-3-Chloro-2-propene-1-ol ⇌ H+ + NADH + 3-Chloroallyl aldehyde  (cytosol)
   Genes: HFBJIN_01535 or HFBJIN_08115

35. cis-3-Chloro-2-propene-1-ol:NAD+ oxidoreductase (rxn14089_c0), EC 1.1.1.1
   NAD + cis-3-Chloro-2-propene-1-ol ⇌ H+ + NADH + cis-3-Chloroallyl aldehyde  (cytosol)
   Genes: HFBJIN_01535 or HFBJIN_08115

Genes: HFBJIN_01535, HFBJIN_08115, HFBJIN_18060, HFBJIN_19080, HFBJIN_17920, HFBJIN_13560, HFBJIN_20860, HFBJIN_08875, HFBJIN_10030, HFBJIN_11365, HFBJIN_12605, HFBJIN_22385, HFBJIN_23140